Lipopolysaccharide Biosynthesis / Recycling in Oxalobacter formigenes HOxBLS
Subsystem of EMBL GEMs Oxalobacter formigenes HOxBLS, a genome-scale metabolic model of Oxalobacter formigenes HOxBLS. It holds 38 reactions and 22 genes.
The model file names no subsystems; reactions are grouped by the subsystem or pathway that their identifiers have in BiGG, VMH, KEGG or MetaCyc, so a group may be only a fragment of its pathway.

reaction | equation | compartment | EC | gene rule | PMID
3-deoxy -D-manno-octulosonic -acid 8-phosphate synthase | D-Arabinose 5-phosphate + H2O + Phosphoenolpyruvate => 3-Deoxy-D-manno-octulosonate 8-phosphate + Phosphate | cytosol | 2.5.1.55 | WP_005876516.1 | -
3-deoxy-manno-octulosonate-8-phosphatase | H2O + 3-Deoxy-D-manno-octulosonate 8-phosphate => 3-Deoxy-D-manno-2-octulosonate + Phosphate | cytosol | 3.1.3.45 | WP_005877775.1 | -
3-deoxy-manno-octulosonate cytidylyltransferase | CTP + 3-Deoxy-D-manno-2-octulosonate => CMP-3-deoxy-D-manno-octulosonate + Diphosphate | cytosol | 2.7.7.38 | WP_005878837.1 | -
3-deoxy-D-manno-octulosonic acid transferase | CMP-3-deoxy-D-manno-octulosonate + 2,3,2'3'-Tetrakis(beta-hydroxymyristoyl)-D-glucosaminyl-1,6-beta-D-glucosamine 1,4'-bisphosphate => CMP + H+ + KDO-lipid IV(A) | cytosol | 2.4.99.12 | WP_005878200.1 | -
3-deoxy-D-manno-octulosonic acid transferase | CMP-3-deoxy-D-manno-octulosonate + KDO-lipid IV(A) => CMP + H+ + KDO(2)-lipid IV(A) | cytosol | 2.4.99.13 | WP_005878200.1 | -
Endotoxin Synthesis (lauroyl transferase) | Dodecanoyl-ACP (n-C12:0ACP) + KDO(2)-lipid IV(A) => Acyl carrier protein + KDO(2)-lipid IV(A) with laurate | cytosol | 2.3.1.241 | WP_005878978.1 | -
UDP-N-acetylglucosamine acyltransferase | (R)-3-Hydroxytetradecanoyl-[acyl-carrier protein] + UDP-N-acetyl-D-glucosamine <=> Acyl carrier protein + UDP-3-O-(3-hydroxytetradecanoyl)-N-acetylglucosamine | cytosol | 2.3.1.129 | WP_005875827.1 or (WP_005875666.1 and WP_005875827.1) | -
UDP-3-O-acetylglucosamine deacetylase | H2O + UDP-3-O-(3-hydroxytetradecanoyl)-N-acetylglucosamine => Acetate + UDP-3-O-(3-hydroxytetradecanoyl)-D-glucosamine | cytosol | 3.5.1.108 | WP_005878173.1 | -
UDP-3-O-(3-hydroxymyristoyl)glucosamine acyltransferase | (R)-3-Hydroxytetradecanoyl-[acyl-carrier protein] + UDP-3-O-(3-hydroxytetradecanoyl)-D-glucosamine => Acyl carrier protein + H+ + UDP-2,3-bis(3-hydroxytetradecanoyl)glucosamine | cytosol | 2.3.1.191 | WP_005875824.1 | -
Lipid A disaccaride synthase | 2,3-Bis(3-hydroxytetradecanoyl)-beta-D-glucosaminyl 1-phosphate + UDP-2,3-bis(3-hydroxytetradecanoyl)glucosamine => H+ + Lipid A Disaccharide + UDP | cytosol | 2.4.1.182 | WP_005875829.1 | -
Tetraacyldisaccharide 4'kinase | ATP + Lipid A Disaccharide => ADP + H+ + 2,3,2'3'-Tetrakis(beta-hydroxymyristoyl)-D-glucosaminyl-1,6-beta-D-glucosamine 1,4'-bisphosphate | cytosol | 2.7.1.130 | WP_005878834.1 | -
UDP-sugar hydrolase | H2O + UDP-2,3-bis(3-hydroxytetradecanoyl)glucosamine => 2 H+ + 2,3-Bis(3-hydroxytetradecanoyl)-beta-D-glucosaminyl 1-phosphate + UMP | cytosol | 3.6.1.54 | WP_005875572.1 | -
Endotoxin Synthesis (myristoyl transferase) | KDO(2)-lipid IV(A) with laurate + Myristoyl-ACP (n-C14:0ACP) => Acyl carrier protein + KDO(2)-lipid (A) | cytosol | 2.3.1.243 | - | -
Heptosyltransferase I (LPS core synthesis) | ADP-L-glycero-D-manno-heptose + KDO(2)-lipid (A) => ADP + H+ + Heptosyl-kdo2-lipidA | cytosol | 2.4 | WP_005878669.1 | -
Heptosyltransferase II (LPS core synthesis) | ADP-L-glycero-D-manno-heptose + Heptosyl-kdo2-lipidA => ADP + H+ + Heptosyl-heptosyl-kdo2-lipidA | cytosol | 2 | WP_005875742.1 | -
LPS heptose kinase I (LPS core synthesis) | ATP + Heptosyl-heptosyl-kdo2-lipidA => ADP + H+ + Phospho-heptosyl-heptosyl-kdo2-lipidA | cytosol | - | - | -
Heptosyltransferase III (LPS core synthesis) | ADP-L-glycero-D-manno-heptose + Phospho-heptosyl-heptosyl-kdo2-lipidA => ADP + H+ + Heptosyl-phospho-heptosyl-heptosyl-kdo2-lipidA | cytosol | - | - | -
LPS heptose kinase II (LPS core synthesis) | ATP + Heptosyl-phospho-heptosyl-heptosyl-kdo2-lipidA => ADP + H+ + Phospho-heptosyl-phospho-heptosyl-heptosyl-kdo2-lipidA | cytosol | - | - | -
3-deoxy-D-manno-octulosonic acid transferase III (LPS core biosynthesis) | CMP-3-deoxy-D-manno-octulosonate + Phospho-heptosyl-phospho-heptosyl-heptosyl-kdo2-lipidA => CMP + H+ + Kdo-phospho-heptosyl-phospho-heptosyl-heptosyl-kdo2-lipidA | cytosol | - | - | -
Rhamnosyltransferase I (LPS core biosynthesis) | DTDP-L-rhamnose + Kdo-phospho-heptosyl-phospho-heptosyl-heptosyl-kdo2-lipidA => DTDP + H+ + Inner core oligosaccharide lipid A (E coli) | cytosol | - | WP_020995242.1 | -
Glucosyltransferase I (LPS core synthesis) | Inner core oligosaccharide lipid A (E coli) + UDPglucose => Glucosyl-inner core oligosaccharide lipid A + H+ + UDP | cytosol | - | WP_005875744.1 | -
Galactosyltransferase I (LPS core synthesis) | Glucosyl-inner core oligosaccharide lipid A + UDPglucose => Galactosyl-glucosyl-inner core oligosaccharide lipid A + H+ + UDP | cytosol | - | - | -
Glucosyltransferase II (LPS core synthesis) | Galactosyl-glucosyl-inner core oligosaccharide lipid A + UDPglucose => Glucosyl-galactosyl-glucosyl-inner core oligosaccharide lipid A + H+ + UDP | cytosol | - | - | -
Glucosyltransferase III (LPS core synthesis) | Glucosyl-galactosyl-glucosyl-inner core oligosaccharide lipid A + UDPglucose => Glucosyl-glucosyl-galactosyl-glucosyl-inner core oligosaccharide lipid A + H+ + UDP | cytosol | - | - | -
Heptosyltransferase IV (LPS core synthesis) | ADP-L-glycero-D-manno-heptose + Glucosyl-glucosyl-galactosyl-glucosyl-inner core oligosaccharide lipid A => ADP + Core oligosaccharide lipid A + H+ | cytosol | 2.4.1.56 | - | -
Core oligosaccharide lipid A transport via ABC system (periplasm) | ATP [cytosol] + Core oligosaccharide lipid A [cytosol] + H2O [cytosol] => ADP [cytosol] + H+ [cytosol] + Phosphate [cytosol] + Core oligosaccharide lipid A [periplasm] | several | - | WP_005875616.1 or WP_005876237.1 | -
Core oligosaccharide lipid A transport via vector (periplasm to extracellular) | Core oligosaccharide lipid A [periplasm] => Core oligosaccharide lipid A [extracellular space] | several | - | - | -
Lipid A transport via ABC system (periplasm) | ATP [cytosol] + H2O [cytosol] + KDO(2)-lipid (A) [cytosol] => ADP [cytosol] + H+ [cytosol] + Phosphate [cytosol] + KDO(2)-lipid (A) [periplasm] | several | - | WP_005875616.1 or WP_005876237.1 | -
Lipid A transport via vector (periplasm to extracellular) | KDO(2)-lipid (A) [periplasm] => KDO(2)-lipid (A) [extracellular space] | several | - | - | -
Galactosyltransferase LPS O antigen biosynthesis | Undecaprenyl phosphate + UDPgalactose => UMP + Undecaprenyl-diphosphate-galactose | cytosol | - | - | -
Rhamnosyl transferase LPS O antigen biosynthesis | DTDP-L-rhamnose + Undecaprenyl-diphosphate-galactose => DTDP + H+ + Undecaprenyl-diphosphate-galactose-rhamnose | cytosol | - | - | -
Mannosyl transferase LPS O antigen biosynthesis | GDP-D-mannose + Undecaprenyl-diphosphate-galactose-rhamnose => GDP + H+ + Undecaprenyl-diphosphate-galactose-rhamnose-mannose | cytosol | - | - | -
Abequosyl transferase LPS O antigen biosynthesis | Undecaprenyl-diphosphate-galactose-rhamnose-mannose + CDP-abequose => CDP + H+ + Undecaprenyl diphosphate galactose-rhamnose-mannose-abequose | cytosol | - | - | -
Sedoheptulose 7-phosphate isomerase | Sedoheptulose 7-phosphate => D-Glycero-D-manno-heptose 7-phosphate | cytosol | 5.3.1.28 | WP_020995236.1 | -
D-glycero-D-manno-heptose 7-phosphate kinase | ATP + D-Glycero-D-manno-heptose 7-phosphate => ADP + D-Glycero-D-manno-heptose 1,7-bisphosphate + H+ | cytosol | - | WP_005876252.1 or WP_020994832.1 | -
D-glycero-D-manno-heptose 1,7-bisphosphate phosphatase | D-Glycero-D-manno-heptose 1,7-bisphosphate + H2O => D-Glycero-D-manno-heptose 1-phosphate + Phosphate | cytosol | - | - | -
D-glycero-D-manno-hepose 1-phosphate adenyltransferase | ATP + D-Glycero-D-manno-heptose 1-phosphate + H+ => ADP-D-glycero-D-manno-heptose + Diphosphate | cytosol | 2.7.7.70 | WP_005876252.1 or WP_020994832.1 | -
ADP-D-glycero-D-manno-heptose epimerase | ADP-D-glycero-D-manno-heptose => ADP-L-glycero-D-manno-heptose | cytosol | 5.1.3.20 | WP_005876947.1 | -

Genes: WP_005876947.1, WP_005875616.1, WP_005876237.1, WP_005878978.1, WP_005875744.1, WP_005876252.1, WP_020994832.1, WP_005878669.1, WP_005875742.1, WP_005878837.1, WP_005877775.1, WP_005876516.1, WP_005875829.1, WP_005878200.1, WP_020995242.1, WP_020995236.1, WP_005878834.1, WP_005875824.1, WP_005875827.1, WP_005875666.1, WP_005878173.1, WP_005875572.1